Pentose and glucuronate interconversions in Bifidobacterium breve DSM 20213 = JCM 1192
Subsystem of Bifidobacterium breve DSM 20213 (Lishijiagg/GEM_for_AI_training), a genome-scale metabolic model of Bifidobacterium breve DSM 20213 = JCM 1192. It holds 8 reactions and 10 genes.
The model file names no subsystems; reactions are grouped by the subsystem or pathway that their identifiers have in BiGG, VMH, KEGG or MetaCyc, so a group may be only a fragment of its pathway.

reaction | equation | compartment | EC | gene rule | PMID
L-arabinitol:NADP oxidoreductase | L-arabinitol + NADP+ <=> L-arabinose + H+ + NADPH | cytosol | - | BBBR_RS07735 or BBBR_RS06875 or BBBR_RS06825 | -
L-ribulose-5-phosphate 3-epimerase | L-Ribulose 5-phosphate <=> L-Xylulose 5-phosphate | cytosol | - | 518634.7.1071_38.peg | -
Rhamnulose-1-phosphate aldolase (xylulose-1-phosphate) | L-Xylulose 1-phosphate => Dihydroxyacetone phosphate + Glycolaldehyde | cytosol | - | BBBR_RS03745 | -
D-Galactono-1,4-lactone hydroxyacylhydrolase | Gamma-D-galactonolactone + H2O <=> D-Galactonate + H+ | cytosol | - | pth [WP_003828872.1] | -
D-Arabinonate hydro-lyase | D-Arabinonate <=> 2-Dehydro-3-deoxy-D-xylonate + H2O | cytosol | - | BBBR_RS06870 [WP_003830383.1] | -
L-Galactono-1,4-lactone:oxygen 3-oxidoreductase | L-Galactono-1,4-lactone + O2 <=> L-ascorbate + Hydrogen peroxide + H+ | cytosol | - | BBBR_RS01230 | -
UDP galactose:undecaprenyl-phosphate galactose phosphotransferase | Undecaprenyl phosphate + UDP-D-galactose(2-) <=> Alpha-D-galactosyl-diphosphoundecaprenol + UMP | cytosol | - | BBBR_RS01905 | -
GDP-L-galactose phosphorylase | phosphate + GDP-L-galactose <=> D-galactopyranose 1-phosphate + GDP + H+ | cytosol | - | BBBR_RS09800 [WP_003827852.1] | -

Genes: BBBR_RS07735, BBBR_RS06875, BBBR_RS06825, 518634.7.1071_38.peg, BBBR_RS03745, pth, BBBR_RS06870, BBBR_RS01230, BBBR_RS01905, BBBR_RS09800